blankName (saracardoso/Metabolic_Models): Cholesterol biosynthesis 1 (Bloch pathway)
Organism: Homo sapiens
27 reactions and 21 genes.

1. MAR01440, EC 1.1.1.34
   2 H+ + HMG-CoA + 2 NADPH => (R)-mevalonate + CoA + 2 NADP+  (cytosol)
   Genes: HMGCR
   Evidence: PMID 10698924, 11108725, 12454262, 3745272, 3883347

2. MAR01445, EC 2.7.1.36
   (R)-mevalonate + ATP => (R)-5-phosphomevalonate + ADP + H+  (cytosol)
   Genes: MVK
   Evidence: PMID 1377680, 14730012, 11108725, 11111075, 12121718, 14730012, 17180682, 7904598

3. MAR01448, EC 2.7.4.2
   (R)-5-diphosphomevalonate + ADP <=> (R)-5-phosphomevalonate + ATP  (cytosol)
   Genes: PMVK
   Evidence: PMID 16519518, 14729858, 10191291, 11108725, 12121718, 14729858, 17180682, 8663599

4. MAR01454, EC 5.3.3.2
   isopentenyl-pPP => dimethylallyl-PP  (cytosol)
   Genes: IDI1 or IDI2
   Evidence: PMID 8806705, 11108725, 12121718, 17180682, 8806705

5. MAR01465, EC 2.5.1.21
   PPi + presqualene-PP <=> 2 farnesyl-PP  (cytosol)
   Genes: FDFT1
   Evidence: PMID 10896663, 11108725, 1527001, 17180682, 7864626, 8509416

6. MAR01467, EC 2.5.1.21
   H+ + NADPH + presqualene-PP => NADP+ + PPi + squalene  (cytosol)
   Genes: FDFT1
   Evidence: PMID 10896663, 10449533, 1527001, 7864626, 8509416

7. MAR01470, EC 1.14.13.132
   H+ + NADPH + O2 + squalene => H2O + NADP+ + squalene 2,3-oxide  (cytosol)
   Genes: SQLE
   Evidence: PMID 10666321, 10484604, 10666321, 11108725, 7946524, 8993542

8. MAR01473, EC 5.4.99.7
   squalene 2,3-oxide => lanosterol  (cytosol)
   Genes: LSS
   Evidence: PMID 8593458, 5918048, 10484604, 11108725, 7639730, 7946524, 8993542

9. MAR01477, EC 1.14.13.70
   H+ + lanosterol + NADPH + O2 => 4,4-dimethyl-14alpha-hydroxymethyl-5alpha-cholesta-8,24-dien-3beta-ol + H2O + NADP+  (cytosol)
   Genes: CYP51A1 Closed in the default model.

10. MAR01478, EC 1.14.13.70
   4,4-dimethyl-14alpha-hydroxymethyl-5alpha-cholesta-8,24-dien-3beta-ol + H+ + NADPH + O2 => 4,4-dimethyl-14alpha-formyl-5alpha-cholesta-8,24-dien-3beta-ol + 2 H2O + NADP+  (cytosol)
   Genes: CYP51A1 Closed in the default model.

11. MAR01479, EC 1.14.13.70
   4,4-dimethyl-14alpha-formyl-5alpha-cholesta-8,24-dien-3beta-ol + NADPH + O2 => 4,4-dimethyl-5alpha-cholesta-8,14,24-trien-3beta-ol + formate + H2O + NADP+  (cytosol)
   Genes: CYP51A1
   Evidence: PMID 11111101 Closed in the default model.

12. MAR01484, EC 1.3.1.70
   4,4-dimethyl-5alpha-cholesta-8,14,24-trien-3beta-ol + H+ + NADPH => 14-demethyllanosterol + NADP+  (cytosol)
   Genes: LBR or TM7SF2
   Evidence: PMID 16784888, 11969204, 7946524

13. MAR01490, EC 1.14.13.72
   14-demethyllanosterol + H+ + NADPH + O2 => 4alpha-hydroxymethyl-4beta-methyl-5alpha-cholesta-8,24-dien-3beta-ol + H2O + NADP+  (cytosol)
   Genes: MSMO1 or FAXDC2

14. MAR01493, EC 1.14.13.72
   4alpha-hydroxymethyl-4beta-methyl-5alpha-cholesta-8,24-dien-3beta-ol + H+ + NADPH + O2 => 4alpha-formyl-4beta-methyl-5alpha-cholesta-8,24-dien-3beta-ol + 2 H2O + NADP+  (cytosol)
   Genes: MSMO1 or FAXDC2

15. MAR01494, EC 1.14.13.72
   4alpha-formyl-4beta-methyl-5alpha-cholesta-8,24-dien-3beta-ol + H+ + NADPH + O2 => 4alpha-carboxy-4beta-methyl-5alpha-cholesta-8,24-dien-3beta-ol + H2O + NADP+  (cytosol)
   Genes: MSMO1 or FAXDC2

16. MAR01495, EC 1.1.1.170
   4alpha-carboxy-4beta-methyl-5alpha-cholesta-8,24-dien-3beta-ol + NADP+ => 3-keto-4-methylzymosterol + CO2 + H+ + NADPH  (cytosol)
   Genes: NSDHL or MAGEA2B or MAGEA2
   Evidence: PMID 10369263, 11969204, 12837764, 14506130, 7946524

17. MAR01500, EC 1.1.1.270
   3-keto-4-methylzymosterol + 3 H+ + NADP+ <=> 4alpha-methylzymosterol + NADPH  (cytosol)
   Genes: HSD17B7
   Evidence: PMID 11969204, 10544267, 12732193, 12829805

18. MAR01502, EC 1.14.13.72
   4alpha-methylzymosterol + H+ + NADPH + O2 => 4alpha-hydroxymethyl-5alpha-cholesta-8,24-dien-3beta-ol + H2O + NADP+  (cytosol)
   Genes: MSMO1 or FAXDC2

19. MAR01503, EC 1.14.13.72
   4alpha-hydroxymethyl-5alpha-cholesta-8,24-dien-3beta-ol + H+ + NADPH + O2 => 4alpha-formyl-5alpha-cholesta-8,24-dien-3beta-ol + 2 H2O + NADP+  (cytosol)
   Genes: MSMO1 or FAXDC2

20. MAR01504, EC 1.14.13.72
   4alpha-formyl-5alpha-cholesta-8,24-dien-3beta-ol + H+ + NADPH + O2 => 4alpha-carboxy-5alpha-cholesta-8,24-dien-3beta-ol + H2O + NADP+  (cytosol)
   Genes: MSMO1 or FAXDC2

21. MAR01505, EC 1.1.1.170
   4alpha-carboxy-5alpha-cholesta-8,24-dien-3beta-ol + NADP+ => 5alpha-cholesta-8,24-dien-3-one + CO2 + H+ + NADPH  (cytosol)
   Genes: NSDHL
   Evidence: PMID 14506130

22. MAR01509, EC 1.1.1.270
   5alpha-cholesta-8,24-dien-3-one + H+ + NADPH => NADP+ + zymosterol  (cytosol)
   Genes: HSD17B7
   Evidence: PMID 11969204

23. MAR01512, EC 5.3.3.5
   zymosterol => 5alpha-cholesta-7,24-dien-3beta-ol  (cytosol)
   Genes: EBP
   Evidence: PMID 10391218, 10391219, 12133002, 2422166, 7946524

24. MAR01516, EC 1.14.21.6
   5alpha-cholesta-7,24-dien-3beta-ol + H+ + NADPH + O2 => 7-dehydrodesmosterol + 2 H2O + NADP+  (cytosol)
   Genes: SC5D
   Evidence: PMID 12189593, 12812989, 11969204 Closed in the default model.

25. MAR01519, EC 1.3.1.21
   7-dehydrodesmosterol + H+ + NADPH => desmosterol + NADP+  (cytosol)
   Genes: DHCR7
   Evidence: PMID 9465114, 15670717, 9465114, 11111101 Closed in the default model.

26. MAR01526, EC 1.3.1.72
   desmosterol + H+ + NADPH => cholesterol + NADP+  (cytosol)
   Genes: DHCR24
   Evidence: PMID 11519011, 15670717, 7946524, 9465114 Closed in the default model.

27. MAR01496, EC 1.1.1.170
   4alpha-carboxy-4beta-methyl-5alpha-cholesta-8,24-dien-3beta-ol + NAD+ => 3-keto-4-methylzymosterol + CO2 + H+ + NADH  (cytosol)
   Genes: NSDHL
   Evidence: PMID 14506130, 10369263, 11969204, 12837764, 14506130, 7946524 Closed in the default model.

Genes: HMGCR, MVK, PMVK, IDI1, IDI2, FDFT1, SQLE, LSS, CYP51A1, LBR, TM7SF2, MSMO1, FAXDC2, NSDHL, MAGEA2B, MAGEA2, HSD17B7, EBP, SC5D, DHCR7, DHCR24